AGORA 1.03 Prevotella denticola F0289: Nitrogen metabolism
Organism: Prevotella denticola F0289
4 reactions and 4 genes.

- proton + Nitrous oxide + Nicotinamide adenine dinucleotide - reduced => Water + Nitrogen + Nicotinamide adenine dinucleotide in the cytosol. Nitrogen:(NAD) oxidoreductase (N2O-forming), encoded by g.3366.peg.1449.
- Nitrous oxide [extracellular space] + Ubiquinol-8 [cytosol] => Water [extracellular space] + Nitrogen [extracellular space] + Ubiquinone-8 [cytosol]. Nitrous-oxide reductase (Menaquinol), encoded by 767031.3.peg.512.
- 2 proton [extracellular space] + 3 Menaquinol 8 [cytosol] + Nitrite [extracellular space] => 2 Water [extracellular space] + 3 Menaquinone 8 [cytosol] + Ammonium [extracellular space]. Ammonia-forming cytochrome c nitrite reductase, periplasmic (Menaquinol), encoded by 767031.3.peg.1275 and 767031.3.peg.1276.
- 2 proton [extracellular space] + Nitrite [extracellular space] + 3 Ubiquinol-8 [cytosol] => 2 Water [extracellular space] + Ammonium [extracellular space] + 3 Ubiquinone-8 [cytosol]. Ammonia-forming cytochrome c nitrite reductase, periplasmic (Ubiquinol), encoded by 767031.3.peg.1275 and 767031.3.peg.1276.

Genes: g.3366.peg.1449, 767031.3.peg.512, 767031.3.peg.1275, 767031.3.peg.1276